Galactose metabolism in Methanobrevibacter smithii
Subsystem of 2173.0 (lanl/friendlyNets), a genome-scale metabolic model of Methanobrevibacter smithii. It holds 3 reactions and 3 genes.
The model file names no subsystems; reactions are grouped by the subsystem or pathway that their identifiers have in BiGG, VMH, KEGG or MetaCyc, so a group may be only a fragment of its pathway.

reaction | equation | compartment | EC | gene rule | PMID
UDPglucose 4-epimerase | UDP-glucose <=> UDP-galactose | cytosol | 5.1.3.2 | BDF81730.1 or BDF82129.1 | -
UDP-D-galactopyranose furanomutase | UDP-galactose <=> UDP-D-galacto-1,4-furanose | cytosol | 5.4.99.9 | BDF82270.1 | -
2-dehydro-3-deoxy-D-galactonate-6-phosphate D-glyceraldehyde-3-phosphate-lyase (pyruvate-forming) | 2-Dehydro-3-deoxy-D-galactonate 6-phosphate => Pyruvate + Glyceraldehyde3-phosphate | cytosol | 4.1.2.21, 4.1.2.55 | - | -

Genes: BDF81730.1, BDF82129.1, BDF82270.1